AGORA2 Bacillus cereus BAG2X1 1: Glycolysis/gluconeogenesis
Organism: Bacillus cereus BAG2X1 1
35 reactions and 68 genes.

1. 6-phospho-beta-glucosidase, EC 3.2.1.86
   Water + Salicin 6-phosphate => 2-(Hydroxymethyl)phenol + D-Glucose 6-phosphate  (cytosol)
   Genes: WP_000048726.1 or ICU_RS01505 or ICU_RS09000 or ICU_RS19260 or WP_000414821.1 or WP_000145736.1
   MetaNetX MNXR68225

2. alpha-D-Glucose 6-phosphate ketol-isomerase, EC 5.3.1.9
   D-Glucose 6-phosphate <=> beta-D-glucose 6-phosphate  (cytosol)
   Genes: WP_000103650.1 or ICU_RS02770
   MetaNetX MNXR69084

3. beta-D-Glucose 6-phosphate ketol-isomerase, EC 5.3.1.9
   beta-D-glucose 6-phosphate <=> D-Fructose 6-phosphate  (cytosol)
   Genes: ICU_RS02770 or WP_000103650.1
   MetaNetX MNXR82946

4. Phosphofructokinase, EC 2.7.1.11
   ATP + D-Fructose 6-phosphate => ADP + D-Fructose 1,6-bisphosphate + proton  (cytosol)
   Genes: 1053179.3.821_22.peg
   MetaNetX MNXR102507

5. Fructose-Bisphosphate Aldolase, EC 4.1.2.13
   D-Fructose 1,6-bisphosphate <=> Dihydroxyacetone phosphate + Glyceraldehyde 3-phosphate  (cytosol)
   Genes: 1053179.3.162_5.peg
   Rhea 14732; KEGG R01068; MetaNetX MNXR99459

6. Triose-Phosphate Isomerase, EC 5.3.1.1
   Dihydroxyacetone phosphate <=> Glyceraldehyde 3-phosphate  (cytosol)
   Genes: 1053179.3.375_45.peg
   KEGG R01015; MetaNetX MNXR104918

7. Glyceraldehyde-3-Phosphate Dehydrogenase, EC 1.2.1.12, 1.2.1.59
   Glyceraldehyde 3-phosphate + Nicotinamide adenine dinucleotide + hydrogenphosphate <=> 3-Phospho-D-glyceroyl phosphate + proton + Nicotinamide adenine dinucleotide - reduced  (cytosol)
   Genes: 1053179.3.373_11.peg
   Rhea 10303; KEGG R01061; MetaNetX MNXR100040

8. Diphosphoglyceromutase, EC 5.4.2.4
   3-Phospho-D-glyceroyl phosphate <=> 2,3-bisphosphonato-D-glycerate(5-) + proton  (cytosol)
   Genes: ICU_RS05705
   MetaNetX MNXR97765

9. D-Glyceraldehyde-3-phosphate:NADP+ oxidoreductase(phosphorylating), EC 1.2.1.13, 1.2.1.59
   Glyceraldehyde 3-phosphate + Nicotinamide adenine dinucleotide phosphate + hydrogenphosphate <=> 3-Phospho-D-glyceroyl phosphate + proton + Nicotinamide adenine dinucleotide phosphate - reduced  (cytosol)
   Genes: 1053179.3.2778_12.peg or 1053179.3.837_15.peg
   MetaNetX MNXR50925

10. Phosphoglycerate Kinase, EC 2.7.2.3
   3-Phospho-D-glycerate + ATP <=> 3-Phospho-D-glyceroyl phosphate + ADP  (cytosol)
   Genes: 1053179.3.374_30.peg
   Rhea 14804; KEGG R01512; MetaNetX MNXR102538

11. Fructose-Bisphosphatase, EC 3.1.3.11
   D-Fructose 1,6-bisphosphate + Water => D-Fructose 6-phosphate + hydrogenphosphate  (cytosol)
   Genes: 1053179.3.164_10.peg or 1053179.3.496_10.peg
   MetaNetX MNXR99465

12. Glucose-6-Phosphate Isomerase, EC 5.3.1.9
   D-Glucose 6-phosphate <=> D-Fructose 6-phosphate  (cytosol)
   Genes: 1053179.3.558_27.peg
   MetaNetX MNXR102535

13. Phosphoglucomutase, EC 5.4.2.2, 5.4.2.5, 5.4.2.8
   D-Glucose 1-phosphate <=> D-Glucose 6-phosphate  (cytosol)
   Genes: WP_001104193.1
   KEGG R08639; MetaNetX MNXR102548

14. Salicin 6 phosphate glucohydrolase, EC 3.2.1.86
   Water + Salicin 6-phosphate => 2-(Hydroxymethyl)phenol + beta-D-glucose 6-phosphate  (cytosol)
   Genes: (WP_000048726.1 or ICU_RS01505 or ICU_RS09000 or ICU_RS19260 or WP_000414821.1 or WP_000145736.1) or (ICU_RS19260 or WP_000414821.1 or WP_000145736.1 or ICU_RS09000 or ICU_RS01505 or WP_000048726.1)
   MetaNetX MNXR54928

15. Arbutin 6-phosphate glucohydrolase, EC 3.2.1.86
   Arbutin 6-phosphate + Water => D-Glucose 6-phosphate + Hydroquinone  (cytosol)
   Genes: ICU_RS01505 or ICU_RS09000 or WP_000145736.1 or WP_000414821.1 or ICU_RS19260 or WP_000048726.1
   MetaNetX MNXR80352

16. Arbutin 6-phosphate glucohydrolase, EC 3.2.1.86
   Arbutin 6-phosphate + Water => beta-D-glucose 6-phosphate + Hydroquinone  (cytosol)
   Genes: (WP_000048726.1 or ICU_RS09000 or ICU_RS01505 or WP_000414821.1 or WP_000145736.1 or ICU_RS19260) or (ICU_RS19260 or WP_000414821.1 or WP_000145736.1 or ICU_RS09000 or ICU_RS01505 or WP_000048726.1)
   MetaNetX MNXR79708

17. alcohol dehydrogenase (ethanol), EC 1.1.1.1, 1.1.1.71
   Ethanol + Nicotinamide adenine dinucleotide <=> Acetaldehyde + proton + Nicotinamide adenine dinucleotide - reduced  (cytosol)
   Genes: (ICU_RS05205 or WP_000645276.1 or WP_001158491.1 or WP_001214233.1 or WP_000816194.1 or ICU_RS13855) or (WP_001158491.1 or WP_001214233.1 or WP_000816194.1 or ICU_RS13855 or ICU_RS05205 or WP_000645276.1)
   Rhea 25293; KEGG R00754; MetaNetX MNXR95725

18. Aldehyde Dehydrogenase (Acetaldehyde, NAD), EC 1.2.1.3, 1.2.1.5
   Acetaldehyde + Water + Nicotinamide adenine dinucleotide => Acetate + 2 proton + Nicotinamide adenine dinucleotide - reduced  (cytosol)
   Genes: WP_000116812.1 or WP_000716464.1 or ICU_RS10080 or ICU_RS09150 or WP_001210431.1 or ICU_RS17845
   Rhea 25297; KEGG R00710; MetaNetX MNXR95749

19. Acetyl Coenzyme A Synthetase, EC 6.2.1.1
   Acetate + ATP + Coenzyme A => Acetyl-CoA + AMP + Diphosphate  (cytosol)
   Genes: ICU_RS03845
   Rhea 23179; KEGG R00235; MetaNetX MNXR95413

20. pyruvate dehydrogenase (dihydrolipoamide) reversible, EC 2.3.1.12
   S-Acetyldihydrolipoamide + Coenzyme A <=> Acetyl-CoA + dihydrolipoamide  (cytosol)
   Genes: ICU_RS07175
   MetaNetX MNXR55828

21. pyruvate dehydrogenase (dihydrolipoamide dehydrogenase), EC 1.8.1.4
   dihydrolipoamide + Nicotinamide adenine dinucleotide => proton + lipoamide + Nicotinamide adenine dinucleotide - reduced  (cytosol)
   Genes: ICU_RS06220 or ICU_RS07180
   MetaNetX MNXR55548

22. Thiamin diphosphate carboxylase
   Acetaldehyde + Thiamine diphosphate <=> Hydroxy ethyl Thiamin diphosphate  (cytosol)
   Genes: ICU_RS12985 or ICU_RS12985
   MetaNetX MNXR73687

23. aldehyde dehydrogenase D glyceraldehyde NAD
   D-Glyceraldehyde + Water + Nicotinamide adenine dinucleotide => D-glycerate + 2 proton + Nicotinamide adenine dinucleotide - reduced  (cytosol)
   Genes: ICU_RS09150 or ICU_RS10080 or WP_000716464.1 or WP_000116812.1 or ICU_RS17845 or WP_001210431.1

24. 6-phospho-beta-glucosidase, EC 3.2.1.86
   6-Phospho-beta-D-glucosyl-(1,4)-D-glucose + Water => D-Glucose 6-phosphate + D-glucose  (cytosol)
   Genes: (ICU_RS09000 or ICU_RS01505 or ICU_RS19260 or WP_000145736.1 or WP_000414821.1 or WP_000048726.1) or (WP_000048726.1 or WP_000414821.1 or WP_000145736.1 or ICU_RS19260 or ICU_RS09000 or ICU_RS01505)
   MetaNetX MNXR93692

25. Hexokinase (D-Glucose:ATP), EC 2.7.1.1, 2.7.1.2
   ATP + D-glucose => ADP + D-Glucose 6-phosphate + proton  (cytosol)
   Genes: WP_000391700.1 or ICU_RS05725
   Rhea 17828; KEGG R00299; MetaNetX MNXR100612

26. Enolase, EC 4.2.1.11
   D-Glycerate 2-phosphate <=> Water + Phosphoenolpyruvate  (cytosol)
   Genes: 1053179.3.377_3.peg
   Rhea 10167; KEGG R00658; MetaNetX MNXR97932

27. Pyruvate Kinase, EC 2.7.1.40
   ADP + proton + Phosphoenolpyruvate => ATP + Pyruvate  (cytosol)
   Genes: 1053179.3.1966_36.peg or 1053179.3.822_36.peg
   Rhea 18160; KEGG R00200; MetaNetX MNXR103371

28. L-Lactate Dehydrogenase, EC 1.1.1.27
   L-lactate + Nicotinamide adenine dinucleotide <=> proton + Nicotinamide adenine dinucleotide - reduced + Pyruvate  (cytosol)
   Genes: (ICU_RS02320 or WP_000715332.1 or ICU_RS15170 or WP_000715317.1 or WP_033657917.1 or ICU_RS02890) or (ICU_RS02890 or WP_000715317.1 or WP_033657917.1 or ICU_RS15170 or WP_000715332.1 or ICU_RS02320)
   Rhea 23447; KEGG R00703; MetaNetX MNXR101040

29. phosphoenolpyruvate synthase, EC 2.7.9.2
   ATP + Water + Pyruvate => AMP + 2 proton + Phosphoenolpyruvate + hydrogenphosphate  (cytosol)
   Genes: WP_000094206.1 or ICU_RS10520
   MetaNetX MNXR4414

30. fructose-1-phosphate kinase, EC 2.7.1.56
   ATP + D-Fructose 1-phosphate => ADP + D-Fructose 1,6-bisphosphate + proton  (cytosol)
   Genes: ((ICU_RS08390 or WP_000640838.1) and unknown gene) or (WP_000436056.1 or ICU_RS23575)
   MetaNetX MNXR2301

31. glucose-1-phosphate adenylyltransferase, EC 2.7.7.27
   ATP + D-Glucose 1-phosphate + proton => ADP alpha-D-glucoside(2-) + Diphosphate  (cytosol)
   Genes: ICU_RS02910 and (ICU_RS02905 or WP_000504160.1 or WP_000057603.1)
   MetaNetX MNXR33815

32. ATPD-glucose 6-phosphotransferase, EC 2.7.1.1
   ATP + beta D-glucose => ADP + beta-D-glucose 6-phosphate + proton  (cytosol)
   Genes: WP_000391700.1 or ICU_RS05725
   MetaNetX MNXR5673

33. 3-Phospho-D-erythronate hydro-lyase
   3-Phospho-D-erythronate <=> Water + Phosphoenol-4-deoxy-3-tetrulosonate  (cytosol)
   Genes: WP_000403321.1 or ICU_RS02980

34. Phosphofructokinase, EC 2.7.1.11
   ATP + D-Tagatose 6-phosphate => ADP + proton + D-Tagatose 1,6-biphosphate  (cytosol)
   Genes: (unknown gene and (WP_000640838.1 or ICU_RS08390)) or ICU_RS04160 or (ICU_RS26170 or ICU_RS26165 or WP_000148214.1) or WP_000772100.1 or (ICU_RS23575 or WP_000436056.1)
   MetaNetX MNXR4173

35. Phosphoglycerate Mutase, EC 5.4.2.1, 5.4.2.11, 5.4.2.12
   D-Glycerate 2-phosphate <=> 3-Phospho-D-glycerate  (cytosol)
   Genes: 1053179.3.1651_33.peg or 1053179.3.2610_33.peg or 1053179.3.376_34.peg
   Rhea 15904; KEGG R01518; MetaNetX MNXR102547

Genes: WP_000048726.1, ICU_RS01505, ICU_RS09000, ICU_RS19260, WP_000414821.1, WP_000145736.1, ICU_RS03845, ICU_RS05205, WP_000645276.1, WP_001158491.1, WP_001214233.1, WP_000816194.1, ICU_RS13855, WP_000116812.1, WP_000716464.1, ICU_RS10080, ICU_RS09150, WP_001210431.1, ICU_RS17845, ICU_RS05705, 1053179.3.377_3.peg, 1053179.3.162_5.peg, 1053179.3.164_10.peg, 1053179.3.496_10.peg, ICU_RS08390, WP_000640838.1, WP_000436056.1, ICU_RS23575, WP_000103650.1, ICU_RS02770, 1053179.3.373_11.peg, 1053179.3.2778_12.peg, 1053179.3.837_15.peg, ICU_RS02910, ICU_RS02905, WP_000504160.1, WP_000057603.1, WP_000391700.1, ICU_RS05725, ICU_RS02320, WP_000715332.1, ICU_RS15170, WP_000715317.1, WP_033657917.1, ICU_RS02890, ICU_RS07175, ICU_RS06220, ICU_RS07180, WP_000403321.1, ICU_RS02980, 1053179.3.821_22.peg, ICU_RS04160, ICU_RS26170, ICU_RS26165, WP_000148214.1, WP_000772100.1, 1053179.3.558_27.peg, 1053179.3.374_30.peg, 1053179.3.1651_33.peg, 1053179.3.2610_33.peg, 1053179.3.376_34.peg, WP_001104193.1, WP_000094206.1, ICU_RS10520, 1053179.3.1966_36.peg, 1053179.3.822_36.peg, ICU_RS12985, 1053179.3.375_45.peg